Sulfur relay system - Leptospirillum ferriphilum YSK
KEGG pathway lfp04122
Organism: Leptospirillum ferriphilum YSK (Prokaryotes > Bacteria > Nitrospirota > Leptospirillum)
Derived from the reference map by orthology, which does not show that the pathway is active here.
Class: Genetic Information Processing > Folding, sorting and degradation

Ubiquitin and ubiquitin-like proteins (Ubls) are signalling messengers that control many cellular functions, such as cell proliferation, apoptosis, and DNA repair. It is suggested that Ub-protein modification evolved from prokaryotic sulfurtransfer systems. Molybdenum cofactor (Moco) and thiamin are sulfur-containing cofactors whose biosynthesis includes a key sulfur transfer step that uses unique sulfur carrier proteins, MoaD and ThiS. Ubiquitin, MoaD, and ThiS are all structurally related proteins whose C-termini are activated through adenylation by homologous E1-like enzymes. s2T biosynthesis may share similar chemistry with Moco and thiamin synthesis. In Saccharomyces cerevisiae, Urm1 and Uba4 function as part of a ubl protein conjugation system, though they have sequence homology to bacterial sulfur-transfer enzymes and the ability to function in sulfur transfer.

## Interactions and regulation (reference wiring, genes placed by orthology)
- Key: -> activation, -| inhibition, => induced expression, =| repressed expression, --- binding, -+- dissociation, ..> indirect effect, -/- lost interaction, ... state change.
- Y981_02475 [iscS]/Y981_02810 [iscS]/Y981_09000 [iscS] -> Y981_12795 [tusA]
- Y981_03880 [moaD] --- Y981_03890 [moeB]
- Y981_02475 [iscS]/Y981_02810 [iscS]/Y981_09000 [iscS] -> Y981_03890 [moeB]

## Genes
- Y981_02475: cysteine desulfurase [K04487; EC 2.8.1.7]
- Y981_02810: hypothetical protein [K04487; EC 2.8.1.7]
- Y981_09000: cysteine desulfurase [K04487; EC 2.8.1.7]
- Y981_12795: hypothetical protein [K04085; EC 2.8.1.-]
- Y981_01695: thiamine biosynthesis protein [K00566; EC 2.8.1.13]
- Y981_12815: hypothetical protein [K00566; EC 2.8.1.13]
- Y981_03880: molybdenum cofactor biosynthesis protein MoaD [K03636]
- Y981_03890: adenylyltransferase [K21029; EC 2.7.7.80]
- Y981_03860: thiamine biosynthesis protein [K03154]
- Y981_04285: thiamine biosynthesis protein ThiS [K03154]
- Y981_03895: peptidase [K21140; EC 3.13.1.6]
- Y981_00935: hypothetical protein
- Y981_08925: thiamine biosynthesis protein ThiF
